Pathway: ABC transporters - Secondary endosymbiont of Heteropsylla cubana
KEGG pathway sehc02010
Organism: Secondary endosymbiont of Heteropsylla cubana (Prokaryotes > Bacteria > Enterobacteria > unclassified aphid symbionts)
Genes are placed on KEGG's reference pathway by orthology. The organism may not use every step.
Class: Environmental Information Processing > Membrane transport

## Interactions and regulation (reference wiring, genes placed by orthology)
- Key: -> activation, -| inhibition, => induced expression, =| repressed expression, --- binding, -+- dissociation, ..> indirect effect, -/- lost interaction, ... state change.
- Lipoprotein is linked to the complex of A35E_00525 [lolD] + A35E_00524 [lolC_E_F]/A35E_00526 [lolC_E_F] (relation type not given)
- Lipopolysaccharide is linked to the complex of A35E_00201 [lptB] + A35E_00215 [lptG] + A35E_00214 [lptF] (relation type not given)
- Zinc cation is linked to the complex of A35E_00055 [znuC] + A35E_00054 [znuB] + A35E_00056 [znuA] (relation type not given)

## Genes
- A35E_00056: ABC-type Zn2+ transport system, periplasmic component/surface adhesin [K09815]
- A35E_00054: ABC-type Mn2+/Zn2+ transport system, permease component [K09816]
- A35E_00055: ATPase component of Mn/Zn ABC-type transporter [K09817; EC 7.2.2.20]
- A35E_00524: lipoprotein releasing system, transmembrane protein, LolC/E family [K09808]
- A35E_00526: lipoprotein releasing system, transmembrane protein, LolC/E family [K09808]
- A35E_00525: lipoprotein releasing system, ATP-binding protein [K09810; EC 7.6.2.-]
- A35E_00214: putative permease [K07091]
- A35E_00215: putative permease [K11720]
- A35E_00201: ABC-type (unclassified) transport system, ATPase component [K06861; EC 7.5.2.5]
- A35E_00067: cell division protein [K09811]
- A35E_00066: putative ATPase involved in cell division [K09812]
- A35E_00554: lipid A export permease/ATP-binding protein MsbA [K11085; EC 7.5.2.6]
- A35E_00419: ABC-type multidrug transport system, ATPase and permease component [K18889]
- A35E_00420: ABC-type multidrug transport system, ATPase and permease component [K18890]
- A35E_00004: cysteine export CydDC family ABC transporter permease subunit/ATP-binding protein CydC [K16012]
- A35E_00005: cysteine export CydDC family ABC transporter permease subunit/ATP-binding protein CydD [K16013]
